One subsystem of AGORA2 Helicobacter pylori Hp P 23, a genome-scale metabolic model of Helicobacter pylori Hp P 23, version 2.01: 3 reactions and 7 genes.
Reactions are grouped by the subsystem they have in other AGORA2 strains.

- 4-Aminobutanal + H2O + NAD+ => 4-Aminobutanoate + 2 H+ + NADH in the cytoplasm. Aminobutyraldehyde Dehydrogenase (EC 1.2.1.-, 1.2.1.19, 1.2.1.3), encoded by AYS43_RS02485 or WP_000860953.1.
- L-aspartate + H+ => beta-alanine + CO2 in the cytoplasm. Aspartate 1-Decarboxylase (EC 4.1.1.11, 4.1.1.15), encoded by AYS43_RS00820 or WP_000142231.1 or AYS43_RS02145 or WP_001158613.1.
- Anserine + H2O <=> 3-Methylhistidine + beta-alanine in the cytoplasm. beta-Alanyl-N(pai)-methyl-L-histidine hydrolase, encoded by AYS43_RS03880.

Subsystem: Beta-alanine metabolism